Cardiolipin Biosynthesis CL(i-14:0/i-15:0/i-12:0/a-17:0) (SMP0062730, PW063685)

Organism: Homo sapiens
Category: Disease

Summary
Cardiolipin (CL) is an important component of the inner mitochondrial membrane where it constitutes about 20% of the total lipid composition. It is essential for the optimal function of numerous enzymes that are involved in mitochondrial energy metabolism. (Wikipedia) Cardiolipin biosynthesis occurs mainly in the mitochondria, but there also exists an alternative synthesis route for CDP-diacylglycerol that takes place in the endoplasmic reticulum. This second route may supplement this pathway. All membrane-localized enzymes are coloured dark green in the image. First, dihydroxyacetone phosphate (or glycerone phosphate) from glycolysis is used by the cytosolic enzyme glycerol-3-phosphate dehydrogenase [NAD(+)] to synthesize sn-glycerol 3-phosphate. Second, the mitochondrial outer membrane enzyme glycerol-3-phosphate acyltransferase esterifies an acyl-group to the sn-1 position of sn-glycerol 3-phosphate to form 1-acyl-sn-glycerol 3-phosphate (lysophosphatidic acid or LPA). Third, the enzyme 1-acyl-sn-glycerol-3-phosphate acyltransferase converts LPA into phosphatidic acid (PA or 1,2-diacyl-sn-glycerol 3-phosphate) by esterifying an acyl-group to the sn-2 position of the glycerol backbone. PA is then transferred to the inner mitochondrial membrane to continue cardiolipin synthesis. Fourth, magnesium-dependent phosphatidate cytidylyltransferase catalyzes the conversion of PA into CDP-diacylglycerol. Fifth, CDP-diacylglycerol--glycerol-3-phosphate 3-phosphatidyltransferase synthesizes phosphatidylglycerophosphate (PGP). Sixth, phosphatidylglycerophosphatase and protein-tyrosine phosphatase dephosphorylates PGP to form phosphatidylglycerol (PG). Last, cardiolipin synthase catalyzes the synthesis of cardiolipin by transferring a phosphatidyl group from a second CDP-diacylglycerol to PG. It requires a divalent metal cation cofactor. Newly synthesized cardiolipins undergo remodeling, a process carried out by the enzyme tafazzin. A mutated tafazzin gene disrupts this post-synthetic remodeling and causes Barth syndrome (BTHS), an X-linked human disease (PMID: 16973164). BTHS patients seem to lack acyl specificity and consequently, many potential cardiolipin species can exist (PMID: 16226238).

Proteins
Phosphatidate cytidylyltransferase 2 (CDS2, O95674); Cardiolipin synthase (CRLS1, Q9UJA2); CDP-diacylglycerol--glycerol-3-phosphate 3-phosphatidyltransferase, mitochondrial (PGS1, Q32NB8); Glycerol-3-phosphate acyltransferase 1, mitochondrial (GPAM, Q9HCL2); Glycerol-3-phosphate dehydrogenase [NAD(+)], cytoplasmic (GPD1, P21695); Phosphatidylglycerophosphatase and protein-tyrosine phosphatase 1 (PTPMT1, Q8WUK0); 1-acyl-sn-glycerol-3-phosphate acyltransferase epsilon (AGPAT5, Q9NUQ2)

Metabolites
CDP-DG(i-12:0/a-17:0); CDP-DG(i-14:0/i-15:0); CL(i-14:0/i-15:0/i-12:0/a-17:0); Coenzyme A; Cytidine monophosphate; Cytidine triphosphate; Dihydroxyacetone phosphate; Glycerol 3-phosphate; Hydrogen Ion; Isopentadecanoyl-CoA; Isotetradecanoyl-CoA; LPA(i-14:0/0:0); NAD; NADH; PA(i-14:0/i-15:0); PG(i-14:0/i-15:0); PGP(i-14:0/i-15:0); Phosphate; Pyrophosphate; Water

Reactions
1. NADH + Dihydroxyacetone phosphate + Hydrogen Ion => NAD + Glycerol 3-phosphate; enzyme: Glycerol-3-phosphate dehydrogenase [NAD(+)], cytoplasmic (GPD1)
2. Isotetradecanoyl-CoA + Glycerol 3-phosphate => Coenzyme A + LPA(i-14:0/0:0); enzyme: Glycerol-3-phosphate acyltransferase 1, mitochondrial (GPAM)
3. LPA(i-14:0/0:0) + Isopentadecanoyl-CoA => Coenzyme A + PA(i-14:0/i-15:0); enzyme: 1-acyl-sn-glycerol-3-phosphate acyltransferase epsilon (AGPAT5)
4. Cytidine triphosphate + PA(i-14:0/i-15:0) => CDP-DG(i-14:0/i-15:0) + Pyrophosphate; enzyme: Phosphatidate cytidylyltransferase 2 (CDS2); EC 2.7.7.41
5. CDP-DG(i-14:0/i-15:0) + Glycerol 3-phosphate => PGP(i-14:0/i-15:0) + Cytidine monophosphate; enzyme: CDP-diacylglycerol--glycerol-3-phosphate 3-phosphatidyltransferase, mitochondrial (PGS1); EC 2.7.8.5
6. PGP(i-14:0/i-15:0) + Water => PG(i-14:0/i-15:0) + Phosphate; enzyme: Phosphatidylglycerophosphatase and protein-tyrosine phosphatase 1 (PTPMT1)
7. PG(i-14:0/i-15:0) + CDP-DG(i-12:0/a-17:0) => Cytidine monophosphate + CL(i-14:0/i-15:0/i-12:0/a-17:0); enzyme: Cardiolipin synthase (CRLS1)

Linked pathways
Glycolysis via Dihydroxyacetone phosphate

References
PMID 16678169, PMID 21173190, PMID 22409430, PMID 18238778, PMID 16460752, PMID 24549054, PMID 7772607, PMID 14702039, PMID 17974005